KBase model GCF_001275345.1: Fatty acid elongation
Organism: Kocuria palustris
17 reactions and 9 genes.
The model file names no subsystems; reactions are grouped by the subsystem or pathway that their identifiers have in BiGG, VMH, KEGG or MetaCyc, so a group may be only a fragment of its pathway.

1. (S)-3-Hydroxyhexadecanoyl-CoA:NAD+ oxidoreductase, EC 1.1.1.211, 1.1.1.35
   NAD + (S)-3-Hydroxyhexadecanoyl-CoA <=> NADH + H+ + 3-Oxopalmitoyl-CoA  (cytosol)
   Genes: KPaMU14_RS05155 and KPaMU14_RS03910

2. myristoyl-CoA:acetylCoA C-myristoyltransferase, EC 2.3.1.155, 2.3.1.16
   Acetyl-CoA + Myristoyl-CoA <=> CoA + 3-Oxopalmitoyl-CoA  (cytosol)
   Genes: KPaMU14_RS08850 and KPaMU14_RS03905 and KPaMU14_RS07470 and KPaMU14_RS12185 and KPaMU14_RS09910

3. Hexanoyl-CoA:acetyl-CoA C-acyltransferase, EC 2.3.1.16
   Acetyl-CoA + Hexanoyl-CoA <=> CoA + 3-Oxooctanoyl-CoA  (cytosol)
   Genes: KPaMU14_RS08850 and KPaMU14_RS03905 and KPaMU14_RS07470 and KPaMU14_RS12185 and KPaMU14_RS09910

4. (S)-Hydroxyoctanoyl-CoA:NAD+ oxidoreductase, EC 1.1.1.211, 1.1.1.35
   NAD + (S)-Hydroxyoctanoyl-CoA <=> NADH + H+ + 3-Oxooctanoyl-CoA  (cytosol)
   Genes: KPaMU14_RS05155 and KPaMU14_RS03910

5. (S)-Hydroxydecanoyl-CoA hydro-lyase, EC 4.2.1.17, 4.2.1.74
   (S)-Hydroxydecanoyl-CoA <=> H2O + (2E)-Decenoyl-CoA  (cytosol)
   Genes: KPaMU14_RS03885 and KPaMU14_RS03140

6. (S)-3-Hydroxydodecanoyl-CoA hydro-lyase, EC 4.2.1.17, 4.2.1.74
   (S)-3-Hydroxydodecanoyl-CoA <=> H2O + (2E)-Dodecenoyl-CoA  (cytosol)
   Genes: KPaMU14_RS03885 and KPaMU14_RS03140

7. (S)-3-Hydroxytetradecanoyl-CoA:NAD+ oxidoreductase, EC 1.1.1.211, 1.1.1.35
   NAD + (S)-3-Hydroxytetradecanoyl-CoA <=> NADH + H+ + 3-Oxotetradecanoyl-CoA  (cytosol)
   Genes: KPaMU14_RS05155 and KPaMU14_RS03910

8. Lauroyl-CoA:acetyl-CoA C-acyltransferase, EC 2.3.1.16
   Acetyl-CoA + Lauroyl-CoA <=> CoA + 3-Oxotetradecanoyl-CoA  (cytosol)
   Genes: KPaMU14_RS08850 and KPaMU14_RS03905 and KPaMU14_RS07470 and KPaMU14_RS12185 and KPaMU14_RS09910

9. (S)-3-Hydroxyhexadecanoyl-CoA hydro-lyase, EC 4.2.1.17, 4.2.1.74
   (S)-3-Hydroxyhexadecanoyl-CoA <=> H2O + (2E)-Hexadecenoyl-CoA  (cytosol)
   Genes: KPaMU14_RS03885 and KPaMU14_RS03140

10. (S)-Hydroxydecanoyl-CoA:NAD+ oxidoreductase, EC 1.1.1.211, 1.1.1.35
   NAD + (S)-Hydroxydecanoyl-CoA <=> NADH + H+ + 3-Oxodecanoyl-CoA  (cytosol)
   Genes: KPaMU14_RS05155 and KPaMU14_RS03910

11. Octanoyl-CoA:acetyl-CoA C-acyltransferase, EC 2.3.1.16
   Acetyl-CoA + Octanoyl-CoA <=> CoA + 3-Oxodecanoyl-CoA  (cytosol)
   Genes: KPaMU14_RS08850 and KPaMU14_RS03905 and KPaMU14_RS07470 and KPaMU14_RS12185 and KPaMU14_RS09910

12. (S)-Hydroxyoctanoyl-CoA hydro-lyase, EC 4.2.1.17, 4.2.1.74
   (S)-Hydroxyoctanoyl-CoA <=> H2O + (2E)-Octenoyl-CoA  (cytosol)
   Genes: KPaMU14_RS03885 and KPaMU14_RS03140

13. Decanoyl-CoA:acetyl-CoA C-acyltransferase, EC 2.3.1.16
   Acetyl-CoA + Decanoyl-CoA <=> CoA + 3-Oxododecanoyl-CoA  (cytosol)
   Genes: KPaMU14_RS08850 and KPaMU14_RS03905 and KPaMU14_RS07470 and KPaMU14_RS12185 and KPaMU14_RS09910

14. (S)-3-Hydroxydodecanoyl-CoA:NAD+ oxidoreductase, EC 1.1.1.211, 1.1.1.35
   NAD + (S)-3-Hydroxydodecanoyl-CoA <=> NADH + H+ + 3-Oxododecanoyl-CoA  (cytosol)
   Genes: KPaMU14_RS05155 and KPaMU14_RS03910

15. (S)-Hydroxyhexanoyl-CoA:NAD+ oxidoreductase, EC 1.1.1.211, 1.1.1.35
   NAD + (S)-Hydroxyhexanoyl-CoA <=> NADH + H+ + 3-Oxohexanoyl-CoA  (cytosol)
   Genes: KPaMU14_RS05155 and KPaMU14_RS03910

16. butanoyl-CoA:acetyl-CoA C-butanoyltransferase, EC 2.3.1.16, 2.3.1.9
   Acetyl-CoA + Butyryl-CoA <=> CoA + 3-Oxohexanoyl-CoA  (cytosol)
   Genes: (KPaMU14_RS08850 and KPaMU14_RS03905 and KPaMU14_RS07470 and KPaMU14_RS12185 and KPaMU14_RS09910) or (KPaMU14_RS08850 and KPaMU14_RS03905 and KPaMU14_RS07470 and KPaMU14_RS12185 and KPaMU14_RS09910)

17. (S)-3-Hydroxytetradecanoyl-CoA hydro-lyase, EC 4.2.1.17, 4.2.1.74
   (S)-3-Hydroxytetradecanoyl-CoA <=> H2O + (2E)-Tetradecenoyl-CoA  (cytosol)
   Genes: KPaMU14_RS03885 and KPaMU14_RS03140